One subsystem of HS (PaulineGHG/aucomana), a genome-scale metabolic model of an organism or community that the file does not name: 3 reactions and 1 gene.

1. porphobilinogen deaminase
   a [hydroxymethylbilane synthase] ES2 intermediate + porphobilinogen → a [hydroxymethylbilane synthase] ES3 intermediate + ammonium  (cytosol)
   Genes: CP000802_1_4026

2. porphobilinogen deaminase
   a [hydroxymethylbilane synthase] ES3 intermediate + porphobilinogen → a [hydroxymethylbilane synthase] ES4 intermediate + ammonium  (cytosol)
   Genes: CP000802_1_4026

3. porphobilinogen deaminase
   a [hydroxymethylbilane synthase] ES4 intermediate + H2O → preuroporphyrinogen + a holo-[hydroxymethylbilane synthase]  (cytosol)
   Genes: CP000802_1_4026

Subsystem: dipyrromethane cofactor biosynthesis